Achromobacter xylosoxidans GCA_001299295.1 (cristalzucsd/Achromobacter_xylosoxidans): Anaplerotic Reactions
Organism: Achromobacter xylosoxidans
8 reactions and 12 genes.
The model file names no subsystems; reactions are grouped by the subsystem or pathway that their identifiers have in BiGG, VMH, KEGG or MetaCyc, so a group may be only a fragment of its pathway.

- Inorganic triphosphate + H2O => H+ + Phosphate + Diphosphate in the cytoplasm. Inorganic triphosphatase (EC 3.6.1.25), encoded by G_CUJ02318__46__1 or G_CUI44569__46__1.
- Diphosphate + H2O => H+ + 2 Phosphate in the cytoplasm. Inorganic diphosphatase (EC 3.6.1.1), encoded by G_CUI78891__46__1.
- Isocitrate => Glyoxylate + Succinate in the cytoplasm. Isocitrate lyase (EC 4.1.3.1), encoded by G_CUJ78370__46__1.
- Acetyl-CoA + Glyoxylate + H2O => H+ + L-Malate + CoA in the cytoplasm. Malate synthase (EC 2.3.3.9), encoded by G_CUJ55728__46__1.
- NAD+ + L-Malate => Pyruvate + NADH + CO2 in the cytoplasm. Malic enzyme (NAD) (EC 1.1.1.38, 1.1.1.39), encoded by G_CUI73196__46__1 or G_CUI36969__46__1.
- L-Malate + NADP+ => NADPH + Pyruvate + CO2 in the cytoplasm. Malic enzyme (NADP) (EC 1.1.1.40), encoded by G_CUI73477__46__1 or G_CUI98679__46__1 or G_CUI94959__46__1.
- ATP + Oxaloacetate => Phosphoenolpyruvate + ADP + CO2 in the cytoplasm. Phosphoenolpyruvate carboxykinase (EC 4.1.1.49), encoded by G_CUJ79214__46__1.
- Phosphoenolpyruvate + H2O + CO2 => H+ + Phosphate + Oxaloacetate in the cytoplasm. Phosphoenolpyruvate carboxylase (EC 4.1.1.31), encoded by G_CUJ48562__46__1.